AGORA2 Campylobacter coli 1098: Vitamin B6 metabolism
Organism: Campylobacter coli 1098
13 reactions and 12 genes.

1. Erythrose 4-phosphate dehydrogenase (E4PD), EC 1.2.1.72
   D-Erythrose 4-phosphate + H2O + NAD+ ⇌ 4-Phospho-D-erythronate + 2 H+ + NADH  (cytosol)
   Genes: 887291.3.1681.peg

2. Erythronate 4-phosphate (4per) dehydrogenase (PERD), EC 1.1.1.290
   4-Phospho-D-erythronate + NAD+ ⇌ H+ + NADH + 2-Oxo-3-hydroxy-4-phosphobutanoate  (cytosol)
   Genes: 887291.3.360_4.peg

3. O-Phospho-4-hydroxy-L-threonine:2-oxoglutarate aminotransferase (OHPBAT), EC 2.6.1.52
   L-glutamate + 2-Oxo-3-hydroxy-4-phosphobutanoate ⇌ 2-Oxoglutarate + O-Phospho-4-hydroxy-L-threonine  (cytosol)
   Genes: 887291.3.1052.peg

4. 4-Hydroxy-L-threonine synthase (4HTHRS), EC 4.2.3.1
   H2O + O-Phospho-4-hydroxy-L-threonine → 4-Hydroxy-L-threonine + phosphate  (cytosol)
   Genes: CCO23_RS00705 or WP_002807541.1

5. NAD-dependent threonine 4-phosphate dehydrogenase (PHTHRDH), EC 1.1.1.262
   NAD+ + O-Phospho-4-hydroxy-L-threonine ⇌ 2-Amino-3-oxo-4-phosphonooxybutyrate + H+ + NADH  (cytosol)
   Genes: 887291.3.1224_6.peg

6. 4-hydroxythreonine-4-phosphate dehydrogenase (AMOPBHL), EC 1.1.1.262
   2-Amino-3-oxo-4-phosphonooxybutyrate + H+ → 3-Amino-2-oxopropyl phosphate + CO2  (cytosol)
   Genes: WP_002807146.1 or CCO23_RS03045

7. pyridoxine 5-phosphate synthase (PDX5PSYN), EC 2.6.99.2
   3-Amino-2-oxopropyl phosphate + 1-deoxy-D-xylulose 5-phosphate → 2 H2O + H+ + Pyridoxine 5-phosphate + phosphate  (cytosol)
   Genes: 887291.3.1225.peg

8. pyridoxine 5-phosphate oxidase (anaerboic (PDX5PO2), EC 1.4.3.5
   NAD+ + Pyridoxine 5-phosphate → H+ + NADH + Pyridoxal 5-phosphate  (cytosol)

9. 4-(phosphonooxy)threonine:NAD oxidoreductase (POTOR)
   NAD+ + O-Phospho-4-hydroxy-L-threonine ⇌ 3-Amino-2-oxopropyl phosphate + CO2 + NADH  (cytosol)
   Genes: WP_002807146.1 or CCO23_RS03045

10. Pyridoxamine Kinase (PYDAMK), EC 2.7.1.35
   ATP + Pyridoxamine → ADP + H+ + Pyridoxamine 5-phosphate  (cytosol)
   Genes: CCO23_RS07910 or WP_002806289.1

11. Pyridoxamine 5-Phosphate Oxidase (PYAM5POr), EC 1.4.3.5
   H2O + O2 + Pyridoxamine 5-phosphate → Hydrogen peroxide + Ammonium + Pyridoxal 5-phosphate  (cytosol)
   Genes: FOC43_RS05270

12. Pyridoxal Kinase (PYDXK), EC 2.7.1.35
   ATP + Pyridoxal → ADP + H+ + Pyridoxal 5-phosphate  (cytosol)
   Genes: CCO23_RS07910 or WP_002806289.1

13. Pyridoxine Kinase (PYDXNK), EC 2.7.1.35
   ATP + Pyridoxine → ADP + H+ + Pyridoxine 5-phosphate  (cytosol)
   Genes: WP_002806289.1 or CCO23_RS07910

Genes: CCO23_RS00705, WP_002807541.1, WP_002807146.1, CCO23_RS03045, 887291.3.1681.peg, 887291.3.1052.peg, 887291.3.1225.peg, 887291.3.360_4.peg, 887291.3.1224_6.peg, FOC43_RS05270, CCO23_RS07910, WP_002806289.1